A KEGG organism pathway
Organism: Granulibacter bethesdensis CGDNIH4 (Prokaryotes > Bacteria > Alphaproteobacteria > Granulibacter)
Derived from the reference map by orthology, which does not show that the pathway is active here.

## Reactions
3-Oxohexanoyl-CoA <=> Butanoyl-CoA + Acetyl-CoA. Acetyl-CoA + Butanoyl-CoA <=> CoA + 3-Oxohexanoyl-CoA (R01177, EC 2.3.1.9). Catalysed by acetyl-CoA C-acetyltransferase: GbCGDNIH4_0447.
Acetoacetyl-CoA <=> Acetyl-CoA. 2 Acetyl-CoA <=> CoA + Acetoacetyl-CoA (R00238, EC 2.3.1.9). Catalysed by acetyl-CoA C-acetyltransferase: GbCGDNIH4_0447.
Acyl-carrier protein + Long-chain fatty acid <=> Long-chain acyl-[acyl-carrier protein]. ATP + Long-chain fatty acid + Acyl-carrier protein <=> AMP + Diphosphate + Long-chain acyl-[acyl-carrier protein] (R01406, EC 6.2.1.20). Catalysed by acyl-[acyl-carrier-protein]-phospholipid O-acyltransferase / long-chain-fatty-acid--[acyl-carrier-protein] ligase: GbCGDNIH4_2359.

The pathway described above: Fatty acid degradation - Granulibacter bethesdensis CGDNIH4
KEGG pathway gbs00071
Class: Metabolism > Lipid metabolism
